One subsystem of 2702.492 (emmamglass/bacterialvaginosis_interactions), a genome-scale metabolic model of Gardnerella vaginalis: 61 reactions and 53 genes.
The model file names no subsystems; reactions are grouped by the subsystem or pathway that their identifiers have in BiGG, VMH, KEGG or MetaCyc, so a group may be only a fragment of its pathway.
Gene identifiers with a prefix, such as rpd:RPD_1153, appear to be sequence matches in KEGG and can belong to other species.

1. Sulfate Adenylyltransferase, EC 2.7.7.4
   PPi + APS => ATP + Sulfate  (cytosol)
   Genes: rpd:RPD_1153 or abq:ABAZ39_06030 or gak:X907_0578 or rpe:RPE_1761 or pmob:HG718_01310

2. Adenylylsulfate Kinase, EC 2.7.1.25
   ATP + APS <=> 3-phosphoadenylylsulfate + ADP + H+  (cytosol)
   Genes: rpd:RPD_1153 or abq:ABAZ39_06030 or gak:X907_0578 or rpe:RPE_1761 or pmob:HG718_01310

3. 5-carboxyamino-1-(5-phospho-D-ribosyl)imidazole carboxymutase, EC 5.4.99.18
   5'-Phosphoribosyl-4-carboxy-5-aminoimidazole => 5-phosphoribosyl-5-carboxyaminoimidazole + H+  (cytosol)
   Genes: gva:HMPREF0424_1038

4. Atp:Damp Phosphotransferase, EC 2.7.4.11, 2.7.4.3
   dAMP + ATP + H+ <=> dADP + ADP  (cytosol)
   Genes: gva:HMPREF0424_0272

5. 2'-Deoxyadenosine 5'-diphosphate:oxidized-thioredoxin, EC 1.17.4.1
   ADP + trdrd <=> H2O + dADP + trdox  (cytosol)
   Genes: jpo:G7058_09485 or gva:HMPREF0424_0176 or kcr:Kcr_0134 or gvh:HMPREF9231_0189

6. dATP:pyruvate 2-O-phosphotransferase, EC 2.7.1.40
   Phosphoenolpyruvate + H+ + dADP <=> dATP + Pyruvate  (cytosol)
   Genes: gva:HMPREF0424_0607

7. GTP:pyruvate 2-O-phosphotransferase, EC 2.7.1.40
   GDP + Phosphoenolpyruvate + H+ <=> Pyruvate + GTP  (cytosol)
   Genes: gva:HMPREF0424_0607

8. dATP:pyruvate O2-phosphotransferase, EC 2.7.1.40
   Phosphoenolpyruvate + H+ + dGDP <=> Pyruvate + dGTP  (cytosol)
   Genes: gva:HMPREF0424_0607

9. 2'-Deoxyguanosine 5'-triphosphate diphosphohydrolase, EC 3.6.1.-, 3.6.1.19
   dGTP + H2O => dGMP + PPi + 2 H+  (cytosol)
   Genes: gva:HMPREF0424_0340 or cst:CLOST_0588

10. Dgmp Phosphotransferase, EC 2.7.4.12, 2.7.4.8
   ATP + H+ + dGMP <=> dGDP + ADP  (cytosol)
   Genes: gva:HMPREF0424_0915

11. 2'-Deoxyguanosine 5'-diphosphate:oxidized-thioredoxin, EC 1.17.4.1
   GDP + trdrd <=> H2O + dGDP + trdox  (cytosol)
   Genes: jpo:G7058_09485 or gva:HMPREF0424_0176 or kcr:Kcr_0134 or gvh:HMPREF9231_0189

12. 2'-Deoxyguanosine 5'-monophosphate phosphohydrolase, EC 3.1.3.5
   H2O + dGMP => Phosphate + Deoxyguanosine  (cytosol)
   Genes: bana:BARAN1_0251

13. dGTP triphosphohydrolase, EC 3.1.5.1
   H2O + dGTP <=> Deoxyguanosine + Triphosphate + H+  (cytosol)
   Genes: gva:HMPREF0424_1051

14. Adenylokinase, EC 2.7.4.3
   ATP + AMP + H+ <=> 2 ADP  (cytosol)
   Genes: gva:HMPREF0424_0272

15. 2'-Deoxyinosine-5'-triphosphate pyrophosphohydrolase, EC 3.6.1.-, 3.6.1.19
   dITP + H2O => dIMP + PPi + 2 H+  (cytosol)
   Genes: gva:HMPREF0424_0340 or cst:CLOST_0588

16. GTP diphosphohydrolase (diphosphate-forming), EC 3.6.1.19, 3.6.1.8
   GTP + H2O => PPi + 2 H+ + GMP  (cytosol)
   Genes: gva:HMPREF0424_0340 or cst:CLOST_0588

17. Guanylate Kinase, EC 2.7.4.8
   ATP + H+ + GMP <=> GDP + ADP  (cytosol)
   Genes: gva:HMPREF0424_0915

18. 5'-AMP nucleotidase, EC 3.1.3.5
   H2O + GMP <=> Phosphate + Guanosine  (cytosol)
   Genes: bana:BARAN1_0251

19. Guanosine ribohydrolase, EC 3.2.2.1
   Guanosine + H2O <=> Guanine + beta-D-Ribofuranose  (cytosol)
   Genes: gva:HMPREF0424_0577 or gva:HMPREF0424_1044 or gvg:HMPREF0421_21146

20. Diphosphate 5-Phospho-Alpha-D-Ribosyltransferase, EC 2.4.2.22, 2.4.2.7, 2.4.2.8
   Guanine + PRPP => GMP + PPi + H+  (cytosol)
   Genes: gva:HMPREF0424_0364 or gva:HMPREF0424_0834 or gva:HMPREF0424_1133 or syf:Synpcc7942_2454

21. Guanine Deaminase, EC 3.5.4.3
   H2O + H+ + Guanine => NH3 + XAN  (cytosol)
   Genes: rru:Rru_A0650

22. Xmp:Pyrophosphate Phosphoribosyltransferase, EC 2.4.2.22, 2.4.2.8
   XAN + PRPP => XMP + PPi + H+  (cytosol)
   Genes: gva:HMPREF0424_0364 or gva:HMPREF0424_1133

23. IMP dehydrogenase, EC 1.1.1.205
   H2O + NAD + IMP <=> NADH + H+ + XMP  (cytosol)
   Genes: gva:HMPREF0424_0814 or gva:HMPREF0424_1082

24. Xanthosine 5'-Phosphate Phosphohydrolase, EC 3.1.3.5
   H2O + XMP => Phosphate + Xanthosine  (cytosol)
   Genes: bana:BARAN1_0251

25. RXN0-363, EC 3.2.2.1, 3.2.2.8
   Xanthosine + H2O <=> D-Ribose + XAN  (cytosol)
   Genes: gva:HMPREF0424_0577 or gva:HMPREF0424_1044 or gvg:HMPREF0421_21146

26. Gmp Synthetase, EC 6.3.4.1, 6.3.5.2
   ATP + NH3 + XMP => PPi + AMP + 3 H+ + GMP  (cytosol)
   Genes: gva:HMPREF0424_0626

27. GMP synthase, EC 6.3.5.2
   H2O + ATP + L-Glutamine + XMP => PPi + AMP + L-Glutamate + 3 H+ + GMP  (cytosol)
   Genes: gva:HMPREF0424_0626

28. Inosinase, EC 3.2.2.1, 3.2.2.2
   Inosine + H2O <=> HYXN + beta-D-Ribofuranose  (cytosol)
   Genes: gva:HMPREF0424_0577 or gva:HMPREF0424_1044 or gvg:HMPREF0421_21146

29. Hypoxanthine Phosphoribosyltransferase, EC 2.4.2.8
   PRPP + HYXN => PPi + H+ + IMP  (cytosol)
   Genes: gva:HMPREF0424_1133

30. ADENYLOSUCCINATE-SYNTHASE-RXN, EC 6.3.4.4
   GTP + L-Aspartate + IMP => Adenylosuccinate + Phosphate + GDP + 2 H+  (cytosol)
   Genes: gva:HMPREF0424_0115

31. 6-N-(1,2-dicarboxyethyl)AMP AMP-lyase, EC 4.3.2.2
   Adenylosuccinate <=> AMP + Fumarate  (cytosol)
   Genes: gva:HMPREF0424_0707

32. 6-N-(1,2-Dicarboxyethyl)Amp Amp-Lyase, EC 4.3.2.2
   SAICAR <=> Fumarate + AICAR  (cytosol)
   Genes: gva:HMPREF0424_0707

33. 10-Formyltetrahydrofolate:5'-phosphoribosyl-5-amino-4-, EC 2.1.2.3
   10-Formyltetrahydrofolate + AICAR <=> Tetrahydrofolate + FAICAR  (cytosol)
   Genes: gva:HMPREF0424_0832

34. Phosphoribosylglycinamide Formyltransferase, EC 2.1.2.2
   10-Formyltetrahydrofolate + GAR <=> H+ + Tetrahydrofolate + N-Formyl-GAR  (cytosol)
   Genes: gva:HMPREF0424_1029

35. Phosphoribosylformylglycinamidine Synthase, EC 6.3.5.3
   N-Formyl-GAR + H2O + ATP + L-Glutamine => 5'-Phosphoribosylformylglycinamidine + ADP + Phosphate + L-Glutamate + H+  (cytosol)
   Genes: gva:HMPREF0424_1031

36. Phosphoribosylformylglycinamidine Cyclo-Ligase, EC 6.3.3.1
   ATP + 5'-Phosphoribosylformylglycinamidine <=> AIR + ADP + Phosphate + H+  (cytosol)
   Genes: erm:EYR00_11420 or gvh:HMPREF9231_0692

37. 5-Amino-1-(5-Phospho-D-Ribosyl)Imidazole:Carbon-Dioxide Ligase (Adp-Forming), EC 6.3.4.18
   ATP + H2CO3 + AIR => 5-phosphoribosyl-5-carboxyaminoimidazole + ADP + Phosphate + 2 H+  (cytosol)
   Genes: gva:HMPREF0424_1039

38. IMP 1,2-hydrolase (decyclizing), EC 2.1.2.3, 3.5.4.10
   FAICAR => IMP + H2O  (cytosol)
   Genes: gva:HMPREF0424_0832

39. 5'-AMP nucleotidase, EC 3.1.3.5, 3.1.3.99
   H2O + IMP <=> Phosphate + Inosine  (cytosol)
   Genes: bana:BARAN1_0251

40. N-Ribosyladenine Ribohydrolase, EC 3.2.2.1, 3.2.2.7
   Adenosine + H2O <=> Adenine + beta-D-Ribofuranose  (cytosol)
   Genes: gva:HMPREF0424_0577 or gva:HMPREF0424_1044 or gvg:HMPREF0421_21146

41. ADENPRIBOSYLTRAN-RXN, EC 2.4.2.7, 2.4.2.8
   PRPP + Adenine => PPi + AMP + H+  (cytosol)
   Genes: gva:HMPREF0424_0834 or gva:HMPREF0424_1133 or syf:Synpcc7942_2454

42. Amp Phosphoribohydrolase, EC 3.2.2.4
   H2O + AMP <=> alpha-D-Ribose 5-phosphate + Adenine  (cytosol)
   Genes: prag:EKN56_03970

43. Inosine 5'-triphosphate pyrophosphohydrolase, EC 3.6.1.-, 3.6.1.19, 3.6.1.8
   ITP + H2O => PPi + 2 H+ + IMP  (cytosol)
   Genes: gva:HMPREF0424_0340 or cst:CLOST_0588

44. Phosphoribosylaminoimidazole-Succinocarboxamide Synthetase, EC 6.3.2.6
   ATP + L-Aspartate + 5'-Phosphoribosyl-4-carboxy-5-aminoimidazole => SAICAR + ADP + Phosphate + 2 H+  (cytosol)
   Genes: gva:HMPREF0424_1030

45. Adenylate Cyclase, Nucleus, EC 4.6.1.1
   ATP => cAMP + PPi + H+  (cytosol)
   Genes: ter:Tery_3412 or arp:NIES39_A07050 or aba:Acid345_2395 or same:SAMCFNEI73_pA0217

46. Guanylate Cyclase, Nucleus, EC 4.6.1.1, 4.6.1.2
   GTP => cGMP + PPi + H+  (cytosol)
   Genes: ter:Tery_3412 or arp:NIES39_A07050 or aba:Acid345_2395 or same:SAMCFNEI73_pA0217

47. 3.6.4.9-RXN, EC 3.6.1.15, 3.6.1.3, 3.6.1.5
   H2O + ATP => ADP + Phosphate + H+  (cytosol)
   Genes: saf:SULAZ_1426 or cki:Calkr_2296 or mbur:EQU24_09900

48. Gtp Diphosphokinase, EC 2.7.6.5
   ATP + GTP <=> Guanosine 5'-triphosphate,3'-diphosphate + AMP + 2 H+  (cytosol)
   Genes: gva:HMPREF0424_0704 or gva:HMPREF0424_1091

49. Guanosine-5'-Triphosphate,3'-Diphosphate Pyrophosphatase, EC 3.6.1.11, 3.6.1.40
   H2O + Guanosine 5'-triphosphate,3'-diphosphate => Phosphate + H+ + Guanosine 3',5'-bis(diphosphate)  (cytosol)
   Genes: gva:HMPREF0424_0667

50. Guanosine-3',5'-bis(diphosphate) 3'-pyrophosphohydrolase, EC 3.1.7.2
   Guanosine 3',5'-bis(diphosphate) + H2O => PPi + GDP  (cytosol)
   Genes: gva:HMPREF0424_0704

51. 5'-Nucleotidase, EC 3.1.3.5
   H2O + AMP => Phosphate + Adenosine  (cytosol)
   Genes: bana:BARAN1_0251

52. 2'-Deoxyadenosine 5'-monophosphate phosphohydrolase, EC 3.1.3.5
   H2O + dAMP => Deoxyadenosine + Phosphate  (cytosol)
   Genes: bana:BARAN1_0251

53. APS:ATP adenylyltransferase, EC 2.7.7.53
   ATP + APS => AppppA + Sulfate + H+  (cytosol)
   Genes: noy:EXE57_16890

54. P1,P4-Bis(5'-Adenosyl)-Tetraphosphate Adenylohydrolase, EC 3.6.1.17, 3.6.1.61
   H2O + AppppA <=> ATP + AMP + H+  (cytosol)
   Genes: pas:Pars_2202 or ruk:A4V00_00475

55. ADP:ATP adenylyltransferase, EC 2.7.7.53
   ATP + ADP => Phosphate + H+ + AppppA  (cytosol)
   Genes: noy:EXE57_16890

56. P1,P4-Bis(5'-nucleosyl)-tetraphosphate nucleotidohydrolase, EC 3.6.1.17
   XppppX + H2O => H+ + XMP + XTP  (cytosol)
   Genes: pas:Pars_2202 or ruk:A4V00_00475

57. XTP pyrophosphohydrolase, EC 3.6.1.-, 3.6.1.19, 3.6.1.66
   XTP + H2O => PPi + 2 H+ + XMP  (cytosol)
   Genes: gva:HMPREF0424_0340 or cst:CLOST_0588

58. Bis(5'-Nucleosyl)-Tetraphosphatase (Asymmetrical), EC 3.6.1.17
   GppppG + H2O => GTP + H+ + GMP  (cytosol)
   Genes: pas:Pars_2202 or ruk:A4V00_00475

59. 1-(5'-Phosphoribosyl)-5-Amino-4-Imidazolecarboxamide:Pyrophosphate Phosphoribosyltransferase, EC 2.4.2.7
   5-Amino-4-imidazolecarboxyamide + PRPP => AICAR + PPi + H+  (cytosol)
   Genes: gva:HMPREF0424_0834 or syf:Synpcc7942_2454

60. Glutamine Ribosylpyrophosphate 5-Phosphate Amidotransferase, EC 2.4.2.14
   H2O + L-Glutamine + PRPP => PPi + L-Glutamate + H+ + 5-Phosphoribosylamine  (cytosol)
   Genes: gva:HMPREF0424_1032

61. Phosphoribosylglycinamide Synthetase, EC 6.3.4.13
   5-Phosphoribosylamine + ATP + Glycine => GAR + ADP + Phosphate + H+  (cytosol)
   Genes: gva:HMPREF0424_1034

Genes: rpd:RPD_1153, abq:ABAZ39_06030, gak:X907_0578, rpe:RPE_1761, pmob:HG718_01310, gva:HMPREF0424_1038, gva:HMPREF0424_0272, gva:HMPREF0424_0364, gva:HMPREF0424_1133, gva:HMPREF0424_0834, syf:Synpcc7942_2454, gva:HMPREF0424_0832, gva:HMPREF0424_0814, gva:HMPREF0424_1082, gva:HMPREF0424_1031, gva:HMPREF0424_0577, gva:HMPREF0424_1044, gvg:HMPREF0421_21146, gva:HMPREF0424_0340, cst:CLOST_0588, gva:HMPREF0424_1030, ter:Tery_3412, arp:NIES39_A07050, aba:Acid345_2395, same:SAMCFNEI73_pA0217, gva:HMPREF0424_0915, rru:Rru_A0650, saf:SULAZ_1426, cki:Calkr_2296, mbur:EQU24_09900, jpo:G7058_09485, gva:HMPREF0424_0176, kcr:Kcr_0134, gvh:HMPREF9231_0189, gva:HMPREF0424_1034, gva:HMPREF0424_0704, gva:HMPREF0424_1091, gva:HMPREF0424_1051, gva:HMPREF0424_1029, erm:EYR00_11420, gvh:HMPREF9231_0692, gva:HMPREF0424_0115, bana:BARAN1_0251, noy:EXE57_16890, pas:Pars_2202, ruk:A4V00_00475, gva:HMPREF0424_1032, gva:HMPREF0424_0707, prag:EKN56_03970, gva:HMPREF0424_0667, gva:HMPREF0424_1039, gva:HMPREF0424_0626, gva:HMPREF0424_0607

Subsystem: Purine metabolism